A KEGG organism pathway
Organism: Bacillus toyonensis (Prokaryotes > Bacteria > Bacilli > Bacillus)
The steps and any description are KEGG's general ones. This genome's genes are matched to them by orthology.

## Reaction sequence 1
Step 1: D-Fructose 6-phosphate => D-Glucosamine 6-phosphate. L-Glutamine + D-Fructose 6-phosphate <=> L-Glutamate + D-Glucosamine 6-phosphate (R00768, EC 2.6.1.16). Catalysed by glutamine---fructose-6-phosphate transaminase (isomerizing): Btoyo_2871.
Step 2: D-Glucosamine 6-phosphate => alpha-D-Glucosamine 1-phosphate. alpha-D-Glucosamine 1-phosphate <=> D-Glucosamine 6-phosphate (R02060, EC 5.4.2.10). Catalysed by phosphoglucosamine mutase: Btoyo_2870.
Step 3: alpha-D-Glucosamine 1-phosphate => N-Acetyl-alpha-D-glucosamine 1-phosphate. Acetyl-CoA + alpha-D-Glucosamine 1-phosphate <=> CoA + N-Acetyl-alpha-D-glucosamine 1-phosphate (R05332, EC 2.3.1.157). Catalysed by bifunctional UDP-N-acetylglucosamine pyrophosphorylase / glucosamine-1-phosphate N-acetyltransferase: Btoyo_2744.
Step 4: N-Acetyl-alpha-D-glucosamine 1-phosphate => UDP-N-acetyl-alpha-D-glucosamine. UTP + N-Acetyl-alpha-D-glucosamine 1-phosphate <=> Diphosphate + UDP-N-acetyl-alpha-D-glucosamine (R00416, EC 2.7.7.23). Catalysed by bifunctional UDP-N-acetylglucosamine pyrophosphorylase / glucosamine-1-phosphate N-acetyltransferase: Btoyo_2744.
Step 5: UDP-N-acetyl-alpha-D-glucosamine => UDP-N-acetyl-3-(1-carboxyvinyl)-D-glucosamine. Phosphoenolpyruvate + UDP-N-acetyl-alpha-D-glucosamine <=> UDP-N-acetyl-3-(1-carboxyvinyl)-D-glucosamine + Orthophosphate (R00660, EC 2.5.1.7). Catalysed by UDP-N-acetylglucosamine 1-carboxyvinyltransferase: Btoyo_2491, Btoyo_2536.
Step 6: UDP-N-acetyl-3-(1-carboxyvinyl)-D-glucosamine => UDP-N-acetylmuramate. UDP-N-acetylmuramate + NAD+ <=> UDP-N-acetyl-3-(1-carboxyvinyl)-D-glucosamine + NADH + H+ (R03191, EC 1.3.1.98). Catalysed by UDP-N-acetylmuramate dehydrogenase: Btoyo_1154, Btoyo_2303. Alternatively: UDP-N-acetylmuramate + NADP+ <=> UDP-N-acetyl-3-(1-carboxyvinyl)-D-glucosamine + NADPH + H+ (R03192, EC 1.3.1.98). Catalysed by UDP-N-acetylmuramate dehydrogenase: Btoyo_1154, Btoyo_2303.

## Reaction sequence 2
Step 1: D-Glucose 1-phosphate => dTDP-glucose. dTTP + D-Glucose 1-phosphate <=> Diphosphate + dTDP-glucose (R02328, EC 2.7.7.24). Catalysed by glucose-1-phosphate thymidylyltransferase: Btoyo_3852.
Step 2: dTDP-glucose => dTDP-4-oxo-6-deoxy-D-glucose. dTDP-glucose <=> dTDP-4-oxo-6-deoxy-D-glucose + H2O (R06513, EC 4.2.1.46). Catalysed by dTDP-glucose 4,6-dehydratase: Btoyo_3854.
Step 3: dTDP-4-oxo-6-deoxy-D-glucose <=> dTDP-4-dehydro-beta-L-rhamnose (R06514, EC 5.1.3.13). Catalysed by dTDP-4-dehydrorhamnose 3,5-epimerase: Btoyo_3853.
Step 4: dTDP-4-dehydro-beta-L-rhamnose => dTDP-L-rhamnose. dTDP-L-rhamnose + NADP+ <=> dTDP-4-dehydro-beta-L-rhamnose + NADPH + H+ (R02777, EC 1.1.1.133). Catalysed by dTDP-4-dehydrorhamnose reductase: Btoyo_3855.

## Reaction sequence 3
Step 1: alpha-D-Glucose => alpha-D-Glucose 6-phosphate. ATP + alpha-D-Glucose <=> ADP + alpha-D-Glucose 6-phosphate (R01786, EC 2.7.1.2). Catalysed by glucokinase: Btoyo_1506.
Step 2: alpha-D-Glucose 6-phosphate => D-Glucose 1-phosphate. D-Glucose 1-phosphate <=> alpha-D-Glucose 6-phosphate (R00959, EC 5.4.2.2). Catalysed by phosphoglucomutase: Btoyo_2165.
Step 3: D-Glucose 1-phosphate => UDP-glucose. UTP + D-Glucose 1-phosphate <=> Diphosphate + UDP-glucose (R00289, EC 2.7.7.9). Catalysed by UTP--glucose-1-phosphate uridylyltransferase: Btoyo_2164, Btoyo_2478.

## Reaction sequence 4
Step 1: UDP-N-acetyl-alpha-D-glucosamine => UDP-2-acetamido-4-dehydro-2,6-dideoxyglucose. UDP-N-acetyl-alpha-D-glucosamine <=> UDP-2-acetamido-4-dehydro-2,6-dideoxyglucose + H2O (R10266, EC 4.2.1.135). Catalysed by UDP-N-acetylglucosamine 4,6-dehydratase: Btoyo_0919; UDP-N-acetylglucosamine 4,6-dehydratase: Btoyo_0985.
Step 2: UDP-2-acetamido-4-dehydro-2,6-dideoxyglucose => UDP-2-acetamido-2,6-dideoxy-alpha-D-glucose. UDP-2-acetamido-4-dehydro-2,6-dideoxyglucose + NADPH + H+ <=> UDP-2-acetamido-2,6-dideoxy-alpha-D-glucose + NADP+ (R12556, EC 1.1.1.-). Catalysed by UDP-4-keto-6-deoxy-GlcNAc-4-reductase: Btoyo_0984.

## Reaction sequence 5
Step 1: UDP-N-acetyl-alpha-D-glucosamine <=> UDP-N-acetyl-D-mannosamine (R00420, EC 5.1.3.14). Catalysed by UDP-N-acetylglucosamine 2-epimerase (non-hydrolysing): Btoyo_2405.
Step 2: UDP-N-acetyl-D-mannosamine => UDP-N-acetyl-D-mannosaminouronate. UDP-N-acetyl-D-mannosamine + 2 NAD+ + H2O <=> UDP-N-acetyl-D-mannosaminouronate + 2 NADH + 2 H+ (R03317, EC 1.1.1.336). Catalysed by UDP-N-acetyl-D-mannosaminuronic acid dehydrogenase: Btoyo_2469.

## Reaction sequence 6
Step 1: UDP-N-acetyl-alpha-D-glucosamine => UDP-N-acetyl-2-amino-2-deoxy-D-glucuronate. UDP-N-acetyl-alpha-D-glucosamine + 2 NAD+ + H2O <=> UDP-N-acetyl-2-amino-2-deoxy-D-glucuronate + 2 NADH + 2 H+ (R00421, EC 1.1.1.136). Catalysed by UDP-N-acetyl-D-glucosamine dehydrogenase: Btoyo_3167.
Step 2: UDP-N-acetyl-2-amino-2-deoxy-D-glucuronate => UDP-N-acetyl-alpha-D-xylosamine. UDP-N-acetyl-2-amino-2-deoxy-D-glucuronate <=> UDP-N-acetyl-alpha-D-xylosamine + CO2 (R13350, EC 4.1.1.128). Catalysed by UDP-N-acetyl-alpha-D-glucosaminuronate decarboxylase: Btoyo_3168.

## Reaction sequence 7 (genes listed for only part of it)
Step 1: D-Glucose 1-phosphate => CDP-glucose. CTP + D-Glucose 1-phosphate <=> Diphosphate + CDP-glucose (R00956, EC 2.7.7.33). Catalysed by glucose-1-phosphate cytidylyltransferase: Btoyo_0594.
Step 2: CDP-glucose => CDP-4-dehydro-6-deoxy-D-glucose. CDP-glucose <=> CDP-4-dehydro-6-deoxy-D-glucose + H2O (R02426, EC 4.2.1.45). Catalysed by CDP-glucose 4,6-dehydratase: Btoyo_0595.
Step 3: CDP-4-dehydro-6-deoxy-D-glucose => CDP-4-dehydro-3,6-dideoxy-D-glucose. Reaction R03391 or R03392. No gene is listed for this step.
Step 4: CDP-4-dehydro-3,6-dideoxy-D-glucose => CDP-abequose. Reaction R08711. No gene is listed for this step.

## Reaction sequence 8 (genes listed for only part of it)
Step 1: D-Mannose => D-Mannose 6-phosphate. Reaction R01326. No gene is listed for this step.
Step 2: D-Mannose 6-phosphate <=> D-Mannose 1-phosphate (R01818, EC 5.4.2.8). Catalysed by mannose-1-phosphate guanylyltransferase / phosphomannomutase: Btoyo_1509.
Step 3: D-Mannose 1-phosphate => GDP-mannose. GTP + D-Mannose 1-phosphate <=> Diphosphate + GDP-mannose (R00885, EC 2.7.7.13). Catalysed by mannose-1-phosphate guanylyltransferase / phosphomannomutase: Btoyo_1509.

## Further reactions
  UDP-glucose => UDP-glucuronate. UDP-glucose + H2O + 2 NAD+ <=> UDP-glucuronate + 2 NADH + 2 H+ (R00286, EC 1.1.1.22). Catalysed by UDPglucose 6-dehydrogenase: Btoyo_2406.
  UDP-glucose <=> UDP-alpha-D-galactose (R00291, EC 5.1.3.2). Catalysed by UDP-glucose 4-epimerase: Btoyo_2462, Btoyo_2646, Btoyo_2982.
  D-Glucose 1-phosphate => ADP-glucose. ATP + D-Glucose 1-phosphate <=> Diphosphate + ADP-glucose (R00948, EC 2.7.7.27). Catalysed by glucose-1-phosphate adenylyltransferase: Btoyo_2108, Btoyo_2109.
  alpha-D-Glucose 6-phosphate <=> D-Fructose 6-phosphate (R13199, EC 5.3.1.9). Catalysed by glucose-6-phosphate isomerase: Btoyo_2144.

This pathway is Biosynthesis of nucleotide sugars - Bacillus toyonensis.
KEGG pathway bty01250
Class: Pathway map

## Modules complete in this genome
  UDP-Glc biosynthesis, Glc => UDP-Glc (M00549)
  dTDP-L-Rha biosynthesis, Glc-1P => dTDP-L-Rha (M00793)
  UDP-GlcNAc biosynthesis, prokaryotes, Fru-6P => UDP-GlcNAc (M00909)
  UDP-MurNAc biosynthesis, Fru-6P => UDP-MurNAc (M00995)
  UDP-QuiNAc biosynthesis, UDP-GlcNAc => UDP-QuiNAc (M01009)
  UDP-ManNAcA biosynthesis, UDP-GlcNAc => UDP-ManNAcA (M01014)
  UDP-XylNAc biosynthesis, UDP-GlcNAc => UDP-XylNAc (M01005)
